One subsystem of AAA044N04Balanced (celawson87/reverseEcology), a genome-scale metabolic model of an organism or community that the file does not name: 3 reactions and 1 gene.

1. D-Glucose-6-phosphate ketol-isomerase, EC 5.3.1.9
   D-glucose-6-phosphate <=> D-fructose-6-phosphate  (cytoplasm)
   Genes: kb|g.236173.CDS.1218

2. beta-D-Glucose 6-phosphate ketol-isomerase, EC 5.3.1.9
   beta-D-Glucose 6-phosphate <=> D-fructose-6-phosphate  (cytoplasm)
   Genes: kb|g.236173.CDS.1218

3. alpha-D-Glucose 6-phosphate ketol-isomerase, EC 5.1.3.15, 5.3.1.9
   D-glucose-6-phosphate <=> beta-D-Glucose 6-phosphate  (cytoplasm)
   Genes: kb|g.236173.CDS.1218

Subsystem: Glycolysis and Gluconeogenesis, including Archaeal enzymes|Formaldehyde assimilation: Ribulose monophosphate pathway|Glycolysis and Gluconeogenesis|Sucrose Metabolism